One subsystem of Path2Models BMID000000142444, a genome-scale metabolic model of Alcanivorax dieselolei (strain DSM 16502 / CGMCC 1.3690 / B-5): 25 reactions and 14 genes.
The model assigns no subsystems; reactions are grouped by the KEGG pathway of their KEGG reaction, so a group may be only a fragment of its pathway. Arrows are two-way because the pipeline did not curate directions.

reaction | equation | compartment | EC | gene rule | PMID
5,10-Methylenetetrahydrofolate:dUMP C-methyltransferase | (6R)-5,10-methylenetetrahydrofolate + dUMP <-> dTMP + dihydrofolate(2-) | intracellular | 2.1.1.45 | B5T_00468 | -
5,6,7,8-tetrahydrofolate:NAD+ oxidoreductase | H(+) + NADH(2-) + dihydrofolate(2-) <-> (6S)-5,6,7,8-tetrahydrofolate + NAD(+) | intracellular | 1.5.1.3 | B5T_00469 | -
dihydrofolate:NAD+ oxidoreductase | H(+) + NADH(2-) + folate <-> dihydrofolate(2-) + NAD(+) | intracellular | 1.5.1.3 | B5T_00469 | -
5,6,7,8-tetrahydrofolate:NADP+ oxidoreductase | H(+) + dihydrofolate(2-) + NADPH <-> NADP(+) + (6S)-5,6,7,8-tetrahydrofolate | intracellular | 1.5.1.3 | B5T_00469 | -
dihydrofolate:NADP+ oxidoreductase | H(+) + NADPH + folate <-> dihydrofolate(2-) + NADP(+) | intracellular | 1.5.1.3 | B5T_00469 | -
5-methyltetrahydrofolate:NADP+ oxidoreductase | H(+) + (6R)-5,10-methylenetetrahydrofolate + NADPH <-> 5-methyltetrahydrofolate(2-) + NADP(+) | intracellular | 1.5.1.20, 1.7.99.5 | B5T_00251 | -
5-Methyltetrahydrofolate:L-homocysteine S-methyltransferase | L-methionine zwitterion + (6S)-5,6,7,8-tetrahydrofolate <-> homocysteine zwitterion + 5-methyltetrahydrofolate(2-) | intracellular | 2.1.1.13, 2.1.1.14 | B5T_02222 or B5T_01568 | -
5-methyltetrahydrofolate:NAD+ oxidoreductase | H(+) + NADH(2-) + (6R)-5,10-methylenetetrahydrofolate <-> 5-methyltetrahydrofolate(2-) + NAD(+) | intracellular | 1.5.1.20 | B5T_00251 | -
5-methyltetrahydrofolate:ferredoxin oxidoreductase | 2 H(+) + 2 reduced ferredoxin + (6R)-5,10-methylenetetrahydrofolate <-> 2 oxidized ferredoxin + 5-methyltetrahydrofolate(2-) | intracellular | 1.5.7.1 | B5T_00251 | -
5,6,7,8-tetrahydrofolate:NAD+ oxidoreductase | 2 H(+) + 2 NADH(2-) + folate <-> (6S)-5,6,7,8-tetrahydrofolate + 2 NAD(+) | intracellular | 1.5.1.3 | B5T_00469 | -
5,10-methylenetetrahydrofolate:NAD+ oxidoreductase | (6R)-5,10-methylenetetrahydrofolate + NAD(+) <-> NADH(2-) + (6R)-5,10-methenyltetrahydrofolate | intracellular | 1.5.1.15, 1.5.1.5 | B5T_02383 | -
R04326 | H2O + N(1)-(5-phospho-D-ribosyl)glycinamide(1-) + (6R)-5,10-methenyltetrahydrofolate <-> 2 H(+) + N(2)-formyl-N(1)-(5-phospho-D-ribosyl)glycinamide(2-) + (6S)-5,6,7,8-tetrahydrofolate | intracellular | 2.1.2.2 | B5T_01401 or B5T_02915 | -
10-Formyltetrahydrofolate:5'-phosphoribosylglycinamide formyltransferase | H(+) + N(2)-formyl-N(1)-(5-phospho-D-ribosyl)glycinamide(2-) + (6S)-5,6,7,8-tetrahydrofolate <-> 10-formyltetrahydrofolate(2-) + N(1)-(5-phospho-D-ribosyl)glycinamide(1-) | intracellular | 2.1.2.2 | B5T_01401 or B5T_02915 or B5T_01009 | -
10-Formyltetrahydrofolate:5'-phosphoribosyl-5-amino-4-imidazolecarboxamide formyltransferase | 10-formyltetrahydrofolate(2-) + 5-amino-1-(5-phospho-D-ribosyl)imidazole-4-carboxamide(2-) <-> 5-formamido-1-(5-phospho-D-ribosyl)imidazole-4-carboxamide(2-) + (6S)-5,6,7,8-tetrahydrofolate | intracellular | 2.1.2.3 | B5T_01009 or B5T_01401 or B5T_02915 | -
5,10-Methylenetetrahydrofolate:glycine hydroxymethyltransferase | (6R)-5,10-methylenetetrahydrofolate + H2O + glycine <-> L-serine + (6S)-5,6,7,8-tetrahydrofolate | intracellular | 2.1.2.1 | B5T_00815 or B5T_00296 | -
S-aminomethyldihydrolipoylprotein:(6S)-tetrahydrofolate aminomethyltransferase (ammonia-forming) | NH4(+) + dihydrolipoylprotein + (6R)-5,10-methylenetetrahydrofolate <-> (6S)-5,6,7,8-tetrahydrofolate + S(8)-aminomethyldihydrolipoylprotein | intracellular | 2.1.2.10 | B5T_00296 or B5T_00815 | -
10-Formyltetrahydrofolate amidohydrolase | H2O + 10-formyltetrahydrofolate(2-) <-> H(+) + formate + (6S)-5,6,7,8-tetrahydrofolate | intracellular | 3.5.1.10 | B5T_02830 | -
Formate:tetrahydrofolate ligase (ADP-forming) | ATP + formate + (6S)-5,6,7,8-tetrahydrofolate <-> 10-formyltetrahydrofolate(2-) + ADP + phosphate | intracellular | 3.5.4.9, 6.3.4.3 | B5T_01009 or B5T_01401 or B5T_02915 | -
5,10-Methenyltetrahydrofolate 5-hydrolase (decyclizing) | H2O + (6R)-5,10-methenyltetrahydrofolate <-> H(+) + 10-formyltetrahydrofolate(2-) | intracellular | 3.5.4.9, 6.3.4.3 | B5T_02383 | -
10-Formyltetrahydrofolate:L-methionyl-tRNA N-formyltransferase | (6S)-5,6,7,8-tetrahydrofolate + N-formylmethionyl-tRNA(fMet) <-> 10-formyltetrahydrofolate(2-) + Met-tRNA(Met) | intracellular | 2.1.2.9 | B5T_00116 | -
5,6,7,8-tetrahydrofolate:NADP+ oxidoreductase | 2 H(+) + 2 NADPH + folate <-> 2 NADP(+) + (6S)-5,6,7,8-tetrahydrofolate | intracellular | 1.5.1.3 | B5T_00469 | -
5,10-methylenetetrahydrofolate:NADP+ oxidoreductase | (6R)-5,10-methylenetetrahydrofolate + NADP(+) <-> (6R)-5,10-methenyltetrahydrofolate + NADPH | intracellular | 1.5.1.5 | B5T_02383 | -
5-Formyltetrahydrofolate cyclo-ligase (ADP-forming) | H(+) + ATP + 5-Formyltetrahydrofolate <-> H(+) + (6R)-5,10-methenyltetrahydrofolate + ADP + phosphate | intracellular | 6.3.3.2 | B5T_00281 | -
S-Aminomethyldihydrolipoylprotein:(6S)-tetrahydrofolate aminomethyltransferase (ammonia-forming) | H2O + (6R)-5,10-methenyltetrahydrofolate <-> H(+) + 5-Formyltetrahydrofolate | intracellular | 2.1.2.10 | B5T_00296 | -
5,10-Methylenetetrahydrofolate:D-alanine 2-hydroxymethyltransferase | D-alanine zwitterion + (6R)-5,10-methylenetetrahydrofolate + H2O <-> 2-methylserine zwitterion + (6S)-5,6,7,8-tetrahydrofolate | intracellular | 2.1.2.7 | B5T_00296 or B5T_00815 | -

Genes: B5T_01401, B5T_02915, B5T_01009, B5T_00468, B5T_00815, B5T_00296, B5T_02222, B5T_01568, B5T_02830, B5T_00469, B5T_00251, B5T_02383, B5T_00281, B5T_00116

Subsystem: One carbon pool by folate